Path2Models BMID000000142136: Fructose and mannose metabolism
Organism: Mycobacterium tuberculosis (strain CCDC5180)
13 reactions and 13 genes.
The model assigns no subsystems; reactions are grouped by the KEGG pathway of their KEGG reaction, so a group may be only a fragment of its pathway. Arrows are two-way because the pipeline did not curate directions.

reaction | equation | compartment | EC | gene rule | PMID
D-fructose-1,6-bisphosphate D-glyceraldehyde-3-phosphate-lyase (glycerone-phosphate-forming) | D-fructofuranose 1,6-bisphosphate(4-) <=> D-glyceraldehyde 3-phosphate + glycerone phosphate | intracellular | 4.1.2.13 | CCDC5180_0336 | -
D-glyceraldehyde-3-phosphate aldose-ketose-isomerase | glycerone phosphate <=> D-glyceraldehyde 3-phosphate | intracellular | 5.3.1.1 | CCDC5180_1325 | -
D-Fructose 1-phosphate D-glyceraldehyde-3-phosphate-lyase | D-glyceraldehyde + glycerone phosphate <=> D-fructofuranose 1-phosphate(2-) | intracellular | 4.1.2.13 | CCDC5180_0336 | -
L-Fuculose-1-phosphate lactaldehyde-lyase | (S)-lactaldehyde + glycerone phosphate <=> L-fuculose 1-phosphate(2-) | intracellular | 4.1.2.17 | CCDC5180_0664 | -
ATP:D-fructose-6-phosphate 1-phosphotransferase | H(+) + D-fructofuranose 1,6-bisphosphate(4-) + ADP <=> ATP + beta-D-fructofuranose 6-phosphate(2-) | intracellular | 2.7.1.11 | CCDC5180_1853 or CCDC5180_2730 or CCDC5180_1007 | -
D-Fructose-1,6-bisphosphate 1-phosphohydrolase | H2O + D-fructofuranose 1,6-bisphosphate(4-) <=> beta-D-fructofuranose 6-phosphate(2-) + phosphate | intracellular | 3.1.3.11 | CCDC5180_1007 or CCDC5180_1853 or CCDC5180_2730 | -
D-mannose-6-phosphate aldose-ketose-isomerase | beta-D-fructofuranose 6-phosphate(2-) <=> D-mannopyranose 6-phosphate(2-) | intracellular | 5.3.1.8 | CCDC5180_2966 | -
D-mannose 6-phosphate 1,6-phosphomutase | alpha-D-mannose 1-phosphate(2-) <=> D-mannopyranose 6-phosphate(2-) | intracellular | 5.4.2.8 | CCDC5180_2968 or CCDC5180_3017 | -
diphosphate:D-fructose-6-phosphate 1-phosphotransferase | H(+) + D-fructofuranose 1,6-bisphosphate(4-) + phosphate <=> diphosphate(3-) + beta-D-fructofuranose 6-phosphate(2-) | intracellular | 2.7.1.90 | CCDC5180_1007 or CCDC5180_1853 or CCDC5180_2730 | -
GTP:alpha-D-mannose-1-phosphate guanylyltransferase | H(+) + GTP + alpha-D-mannose 1-phosphate(2-) <=> diphosphate(3-) + GDP-alpha-D-mannose | intracellular | 2.7.7.13 | CCDC5180_2975 | -
GDP-mannose 4,6-hydro-lyase (GDP-4-dehydro-6-deoxy-D-mannose-forming) | H2O + GDP-4-dehydro-6-deoxy-alpha-D-mannose(2-) <=> GDP-alpha-D-mannose | intracellular | 4.2.1.47 | CCDC5180_0098 or CCDC5180_1396 | -
GDP:D-mannose-1-phosphate guanylyltransferase | H(+) + GDP-alpha-D-mannose + phosphate <=> H(+) + GDP(2-) + alpha-D-mannose 1-phosphate(2-) | intracellular | 2.7.7.22 | CCDC5180_2975 | -
GDP-L-fucose:NADP+ 4-oxidoreductase (3,5-epimerizing) | H(+) + GDP-4-dehydro-6-deoxy-alpha-D-mannose(2-) + NADPH <=> GDP-beta-L-fucose(2-) + NADP(+) | intracellular | 1.1.1.271 | CCDC5180_1397 | -

Genes: CCDC5180_0336, CCDC5180_1325, CCDC5180_1853, CCDC5180_2730, CCDC5180_1007, CCDC5180_2966, CCDC5180_2968, CCDC5180_3017, CCDC5180_1397, CCDC5180_0098, CCDC5180_1396, CCDC5180_2975, CCDC5180_0664